One subsystem of coefficient_update (AzizBenA/iABA974_SoF1_GEM), a genome-scale metabolic model of an organism or community that the file does not name: 7 reactions and 4 genes.
The model file names no subsystems; reactions are grouped by the subsystem or pathway that their identifiers have in BiGG, VMH, KEGG or MetaCyc, so a group may be only a fragment of its pathway.

- (S)-2-Acetolactate + Thiamine diphosphate ⇌ Hydroxy ethyl Thiamin diphosphate + Pyruvate in the cytosol. (S)-2-Acetolactate pyruvate-lyase (carboxylating) (EC 2.2.1.6), encoded by AAFOLC_07030.
- Acetyl-CoA + 2-Oxoglutarate + H2O + 2 H+ → CoA + 2 Hydroxybutane 1 2 4 tricarboxylate C7H7O7 in the cytosol. Homocitrate synthase, encoded by AAFOLC_06685.
- L-Arogenate + Oxaloacetate ⇌ L-Aspartate + Prephenate + H+ in the cytosol. L-Aspartate 2-oxoglutarate aminotransferase, no gene assigned.
- H2O + L-Threonine O-3-phosphate ⇌ Phosphate + L-Threonine in the cytosol. Phospho-threonine phosphatase, no gene assigned.
- L-Glutamate 5-semialdehyde + H2O + NAD+ → L-Glutamate + 2 H+ + NADH in the cytosol. PUTA3 (EC 1.2.1.88, 1.5.1.12), encoded by AAFOLC_16295.
- N2-Acetyl-L-ornithine + L-Glutamate ⇌ N-Acetyl-L-glutamate + Ornithine in the cytosol. Ornithine transacetylase (EC 2.3.1.35), encoded by AAFOLC_20205.
- O2 + Phenylpyruvate ⇌ Benzaldehyde + H+ + Oxalate in the cytosol. Phenylpyruvate oxidation chemical, no gene assigned.

Subsystem: Amino Acid Metabolism